# De Novo Triacylglycerol Biosynthesis TG(i-20:0/22:0/15:0) (SMP0040160, PW041064)

Organism: Homo sapiens
Category: Metabolic

## Summary
A triglyceride (TG, triacylglycerol, TAG, or triacylglyceride) is an ester derived from glycerol and three fatty acids. Triglycerides are the main constituents of body fat in humans and other animals, as well as vegetable fat. They are also present in the blood to enable the bidirectional transference of adipose fat and blood glucose from the liver, and are a major component of human skin oils. (Wikipedia) De novo biosynthesis of triglycerides is also known as the phosphatidic acid pathway, and it is mainly associated with the liver and adipose tissue. All membrane-localized enzymes are coloured dark green in the image. First, dihydroxyacetone phosphate (or glycerone phosphate) from glycolysis is used by the cytosolic enzyme glycerol-3-phosphate dehydrogenase [NAD(+)] to synthesize sn-glycerol 3-phosphate. Second, the mitochondrial outer membrane enzyme glycerol-3-phosphate acyltransferase esterifies an acyl-group to the sn-1 position of sn-glycerol 3-phosphate to form 1-acyl-sn-glycerol 3-phosphate (lysophosphatidic acid or LPA). The next three steps are localized to the endoplasmic reticulum membrane. The enzyme 1-acyl-sn-glycerol-3-phosphate acyltransferase converts LPA into phosphatidic acid (1,2-diacyl-sn-glycerol 3-phosphate) by esterifying an acyl-group to the sn-2 position of the glycerol backbone. Next, magnesium-dependent phosphatidate phosphatase catalyzes the conversion of phosphatidic acid into diacylglycerol. Last, the enzyme diacylglycerol O-acyltransferase synthesizes triacylglycerol from diacylglycerol and a fatty acyl-CoA.

## Steps
1. NADH + Dihydroxyacetone phosphate + Hydrogen Ion => NAD + Glycerol 3-phosphate; catalysed by Glycerol-3-phosphate dehydrogenase [NAD(+)], cytoplasmic (GPD1)
2. Isoeicosanoyl-CoA + Glycerol 3-phosphate => Coenzyme A + LPA(i-20:0/0:0); catalysed by Glycerol-3-phosphate acyltransferase 1, mitochondrial (GPAM)
3. LPA(i-20:0/0:0) + Docosanoyl-CoA => Coenzyme A + PA(i-20:0/22:0); catalysed by 1-acyl-sn-glycerol-3-phosphate acyltransferase alpha (AGPAT1)
4. Water + PA(i-20:0/22:0) => DG(i-20:0/22:0/0:0) + Phosphate; catalysed by Phosphatidate phosphatase LPIN1 (LPIN1)
5. DG(i-20:0/22:0/0:0) + Pentadecanoyl-CoA => Coenzyme A + TG(i-20:0/22:0/15:0); catalysed by Diacylglycerol O-acyltransferase 1 (DGAT1)

## Linked pathways
Glycolysis via Dihydroxyacetone phosphate

## Proteins
Glycerol-3-phosphate acyltransferase 1, mitochondrial (GPAM, Q9HCL2); Glycerol-3-phosphate dehydrogenase [NAD(+)], cytoplasmic (GPD1, P21695); 1-acyl-sn-glycerol-3-phosphate acyltransferase alpha (AGPAT1, Q99943); Diacylglycerol O-acyltransferase 1 (DGAT1, O75907); Phosphatidate phosphatase LPIN1 (LPIN1, Q14693)

## Metabolites
Coenzyme A; DG(i-20:0/22:0/0:0); Dihydroxyacetone phosphate; Docosanoyl-CoA; Glycerol 3-phosphate; Hydrogen Ion; Isoeicosanoyl-CoA; LPA(i-20:0/0:0); NAD; NADH; PA(i-20:0/22:0); Pentadecanoyl-CoA; Phosphate; TG(i-20:0/22:0/15:0); Water

## References
PMID 18238778, PMID 21873652, PMID 16214399, PMID 8944226, PMID 24549054, PMID 7772607, PMID 14702039, PMID 17974005